Path2Models BMID000000142150: Tryptophan metabolism
Organism: Deinococcus peraridilitoris (strain DSM 19664 / LMG 22246 / CIP 109416 / KR-200)
18 reactions and 19 genes.
The model assigns no subsystems; reactions are grouped by the KEGG pathway of their KEGG reaction, so a group may be only a fragment of its pathway. Arrows are two-way because the pipeline did not curate directions.

1. (S)-3-Hydroxybutanoyl-CoA hydro-lyase (MNXR1863_i), EC 4.2.1.-, 4.2.1.116, 4.2.1.17, 4.2.1.55
   H2O + crotonoyl-CoA(4-) <=> (S)-3-hydroxybutanoyl-CoA(4-)  (intracellular)
   Genes: Deipe_2597 or Deipe_3243 or Deipe_3375
   KEGG R03026

2. (S)-3-Hydroxybutanoyl-CoA:NAD+ oxidoreductase (MNXR2899_i), EC 1.1.1.157, 1.1.1.211, 1.1.1.35
   H(+) + NADH(2-) + acetoacetyl-CoA(4-) <=> (S)-3-hydroxybutanoyl-CoA(4-) + NAD(+)  (intracellular)
   Genes: Deipe_1204 or Deipe_3799 or Deipe_0570 or Deipe_0816
   KEGG R01975

3. 2-oxoadipate dehydrogenase complex (MNXR103_i), EC 1.2.1.52, 1.2.4.2, 1.8.1.4, 2.3.1.61
   CoA + 2-oxoadipate(2-) + NAD(+) <=> NADH(2-) + CO(2) + glutaryl-CoA(5-)  (intracellular)
   Genes: Deipe_0913
   KEGG R01933

4. Glutaryl-CoA:(acceptor) 2,3-oxidoreductase (decarboxylating) (MNXR58248_i), EC 1.3.8.6, 1.3.99.7
   CO(2) + crotonoyl-CoA(4-) + a reduced electron-transfer flavoprotein <=> Electron-transferring flavoprotein + glutaryl-CoA(5-)  (intracellular)
   Genes: Deipe_3228
   KEGG R02488

5. Acetyl-CoA:acetyl-CoA C-acetyltransferase (MNXR341_i), EC 2.3.1.16, 2.3.1.9
   CoA + acetoacetyl-CoA(4-) <=> 2 acetyl-CoA(4-)  (intracellular)
   Genes: Deipe_0179 or Deipe_0568 or Deipe_1203
   KEGG R00238

6. R02670 (MNXR46091_i), EC 1.11.1.21, 1.11.1.6
   2 H(+) + 2 hydrogen peroxide + 2 superoxide + Cinnavalininate <=> 2 3-hydroxyanthranilate + 4 dioxygen  (intracellular)
   Genes: Deipe_2715
   KEGG R02670

7. 3-Hydroxy-L-kynurenine hydrolase (MNXR2978_i), EC 3.7.1.3
   H2O + 3-hydroxy-L-kynurenine zwitterion <=> H(+) + L-alanine zwitterion + 3-hydroxyanthranilate  (intracellular)
   Genes: Deipe_0183
   KEGG R02668

8. Formylkynurenine hydrolase (MNXR3226_i), EC 3.7.1.3
   H(+) + N-formylanthranilate + L-alanine zwitterion <=> N-formyl-L-kynurenine zwitterion + H2O  (intracellular)
   Genes: Deipe_0183
   KEGG R03936

9. N-Formyl-L-kynurenine amidohydrolase (MNXR2258_i), EC 3.5.1.9
   H(+) + L-kynurenine zwitterion + formate <=> N-formyl-L-kynurenine zwitterion + H2O  (intracellular)
   Genes: Deipe_0184
   KEGG R01959

10. L-tryptophan:oxygen 2,3-oxidoreductase (decyclizing) (MNXR5138_i), EC 1.13.11.11, 1.13.11.52
   dioxygen + L-tryptophan zwitterion <=> N-formyl-L-kynurenine zwitterion  (intracellular)
   Genes: Deipe_2732
   KEGG R00678

11. L-Kynurenine hydrolase (MNXR3184_i), EC 3.7.1.3
   H2O + L-kynurenine zwitterion <=> H(+) + anthranilate + L-alanine zwitterion  (intracellular)
   Genes: Deipe_0183
   KEGG R00987

12. N-Formylanthranilate amidohydrolase (MNXR9861_i), EC 3.5.1.9
   H2O + N-formylanthranilate <=> H(+) + anthranilate + formate  (intracellular)
   Genes: Deipe_0184
   KEGG R00988

13. Aryl-formylamine amidohydrolase (MNXR9863_i), EC 3.5.1.9
   H2O + 5-hydroxy-N-formylkynurenine <=> H(+) + 5-hydroxy-L-kynurenine + formate  (intracellular)
   Genes: Deipe_0184
   KEGG R04911

14. 5-Hydroxykynurenamine:oxygen oxidoreductase(deaminating)(flavin-containing) (MNXR280_i), EC 1.4.3.4
   H2O + 5-hydroxykynurenamine + dioxygen <=> NH4(+) + H2O + hydrogen peroxide + quinoline-4,6-diol  (intracellular)
   Genes: Deipe_1683 or Deipe_2220
   KEGG R04908

15. 3-Hydroxykynurenamine:oxygen oxidoreductase(deaminating)(flavin-containing) (MNXR54910_i), EC 1.4.3.4
   dioxygen + 3-Hydroxykynurenamine <=> NH4(+) + hydrogen peroxide + quinoline-4,8-diol  (intracellular)
   Genes: Deipe_1683 or Deipe_2220
   KEGG R04907

16. 5-Hydroxytryptamine:oxygen oxidoreductase(deaminating)(flavin-containing) (MNXR276_i), EC 1.4.3.21, 1.4.3.22, 1.4.3.4
   H(+) + H2O + serotonin + dioxygen <=> H(+) + (5-hydroxyindol-3-yl)acetaldehyde + NH4(+) + hydrogen peroxide  (intracellular)
   Genes: Deipe_1683 or Deipe_2220
   KEGG R02908

17. Tryptamine:oxygen oxidoreductase(deaminating) (MNXR5148_i), EC 1.4.3.21, 1.4.3.22, 1.4.3.4
   H(+) + H2O + dioxygen + tryptaminium <=> H(+) + NH4(+) + hydrogen peroxide + indole-3-acetaldehyde  (intracellular)
   Genes: Deipe_1683 or Deipe_2220
   KEGG R02173

18. Indole-3-acetamide amidohydrolase (MNXR55042_i), EC 3.5.1.4
   H2O + indole-3-acetamide <=> NH4(+) + indole-3-acetate  (intracellular)
   Genes: Deipe_3507
   KEGG R03096